AGORA2 Enterococcus faecium LCT EF128: Nucleotide interconversion
Organism: Enterococcus faecium LCT EF128
65 reactions and 52 genes.

1. Adenylate Kinase (ADK1), EC 2.7.4.3
   AMP + ATP <=> 2 ADP  (cytosol)
   Genes: 1178528.3.95_17.peg
   Rhea 12976; KEGG R00127; MetaNetX MNXR95450

2. Adentylate Kinase (GTP) (ADK3), EC 2.7.4.10, 2.7.4.4
   AMP + GTP <=> ADP + GDP  (cytosol)
   Genes: 1178528.3.95_17.peg
   MetaNetX MNXR95452

3. Adenylate Cyclase (ADNCYC), EC 4.6.1.1
   ATP => 3,5-cyclic AMP(1-) + Diphosphate  (cytosol)
   Genes: (Y7G_RS0110925 or E6A31_RS11670 [WP_002289849.1]) or (Y7G_RS0110925 or E6A31_RS11670 [WP_002289849.1])
   Rhea 15392; KEGG R00089; MetaNetX MNXR95444

4. Adenosine Kinase (ADNK1), EC 2.7.1.20, 2.7.1.74
   Adenosine + ATP => ADP + AMP + H+  (cytosol)
   Genes: coaE [WP_002288324.1] or Y7G_RS0105530
   Rhea 20827; KEGG R00185; MetaNetX MNXR95456

5. ADPribose Diphosphatase (ADPRDP), EC 3.6.1.13
   ADPribose + H2O => AMP + 2 H+ + alpha-D-Ribose 5-phosphate  (cytosol)
   Genes: E6A31_RS02315 [WP_002325125.1] or Y7G_RS0102590
   MetaNetX MNXR95480

6. 3, 5-Bisphosphate Nucleotidase (BPNT), EC 3.1.3.7, 3.1.3.97
   H2O + adenosine 3,5-bismonophosphate(4-) => AMP + phosphate  (cytosol)
   Rhea 10043; KEGG R00188; MetaNetX MNXR96321

7. ATPcytidine 5-Phosphotransferase (CYTDK1), EC 2.7.1.213, 2.7.1.48
   ATP + Cytidine => ADP + CMP + H+  (cytosol)
   Genes: Y7G_RS0101060 or udk [WP_002289751.1]
   Rhea 24677; KEGG R00513; MetaNetX MNXR97041

8. cytidine kinase (GTP) (CYTDK2), EC 2.7.1.213, 2.7.1.48
   Cytidine + GTP => CMP + GDP + H+  (cytosol)
   Genes: Y7G_RS0101060 or udk [WP_002289751.1]
   Rhea 28165; KEGG R00517; MetaNetX MNXR97042

9. Cytidylate Kinase (CMP) (CYTK1), EC 2.7.4.14, 2.7.4.25
   ATP + CMP <=> ADP + CDP  (cytosol)
   Genes: cmk [WP_002294405.1] or Y7G_RS0108060
   Rhea 11603; KEGG R00512; MetaNetX MNXR97047

10. adenylate kinase (CTP) (ADK5)
   AMP + CTP <=> ADP + CDP  (cytosol)
   Genes: 1178528.3.95_17.peg

11. Nucleoside-Diphosphate Kinase (ATP:CDP) (NDPK3), EC 2.7.4.6
   ATP + CDP <=> ADP + CTP  (cytosol)
   Genes: Y7G_RS0102990 or WP_002293327.1
   Rhea 25240; KEGG R00570; MetaNetX MNXR101936

12. ribonucleoside-triphosphate reductase (CTP) (RNTR3), EC 1.17.4.2
   CTP + Reduced thioredoxin => dCTP + H2O + Oxidized thioredoxin  (cytosol)
   Genes: Y7G_RS0109445
   KEGG R02022; MetaNetX MNXR104076

13. adenylate kinase (dCTP) (ADK8)
   AMP + dCTP <=> ADP + dCDP  (cytosol)
   Genes: 1178528.3.95_17.peg

14. Cytidylate Kinase (dCMP) (CYTK2), EC 2.7.4.13, 2.7.4.14, 2.7.4.25
   ATP + dCMP <=> ADP + dCDP  (cytosol)
   Genes: cmk [WP_002294405.1] or Y7G_RS0108060
   Rhea 25097; KEGG R01665; MetaNetX MNXR97053

15. Nucleoside-Diphosphate Kinase (ATP:dCDP) (NDPK7), EC 2.7.4.6
   ATP + dCDP <=> ADP + dCTP  (cytosol)
   Genes: Y7G_RS0102990 or WP_002293327.1
   Rhea 27681; KEGG R02326; MetaNetX MNXR101939

16. Ribonucleoside-Diphosphate Reductase (CDP) (RNDR3), EC 1.17.4.1
   CDP + Reduced thioredoxin => dCDP + H2O + Oxidized thioredoxin  (cytosol)
   Genes: Y7G_RS0103085 and Y7G_RS0110745 and Y7G_RS0110740
   KEGG R02024; MetaNetX MNXR104064

17. Deoxyadenosine Deaminase (DADA), EC 3.5.4.4
   2-deoxyadenosine + H2O + H+ => Deoxyinosine + Ammonium  (cytosol)
   Genes: E6A31_RS07725 [WP_002300943.1]
   Rhea 28193; KEGG R02556; MetaNetX MNXR97076

18. Deoxyadenosine Kinase (DADNK), EC 2.7.1.145, 2.7.1.74, 2.7.1.76
   ATP + 2-deoxyadenosine => ADP + dAMP(2-) + H+  (cytosol)
   Genes: (Y7G_RS0102220 or E6A31_RS02690 [WP_002293834.1] or Y7G_RS0102950 or Y7G_RS0101320) and (Y7G_RS0102220 or WP_002322895.1 or Y7G_RS0102950 or E6A31_RS01965 [WP_002321450.1] or Y7G_RS0101320)
   Rhea 23455; KEGG R02089; MetaNetX MNXR97079

19. ATP:AMP Phosphotransferase Ec:2.7.4.11 (r0345)
   ATP + dAMP(2-) <=> ADP + dADP  (cytosol)
   Genes: Y7G_RS0100590 or E6A31_RS00440 [WP_002288690.1]
   MetaNetX MNXR68634

20. adenylate kinase (dATP) (ADK7)
   AMP + dATP <=> ADP + dADP  (cytosol)
   Genes: 1178528.3.95_17.peg

21. guanylate kinase (GMPdATP) (GK2), EC 2.7.4.8
   dATP + GMP <=> dADP + GDP  (cytosol)
   Genes: E6A31_RS06675 [WP_002295911.1] or Y7G_RS0106480 or Y7G_RS0111655 or gmk [WP_002303641.1]
   MetaNetX MNXR69139

22. Nucleoside-Diphosphate Kinase (ATP:dADP) (NDPK8), EC 2.7.4.6
   ATP + dADP <=> ADP + dATP  (cytosol)
   Genes: Y7G_RS0102990 or WP_002293327.1
   Rhea 27677; KEGG R01137; MetaNetX MNXR101940

23. Deoxyuridine Kinase (ATP:Deoxyuridine) (DURIK1), EC 2.7.1.145, 2.7.1.21
   ATP + Deoxyuridine => ADP + dUMP + H+  (cytosol)
   Genes: E6A31_RS10500 [WP_002289675.1] or Y7G_RS0110300
   Rhea 28209; KEGG R02099; MetaNetX MNXR97817

24. Thymidylate Synthase (TMDS), EC 2.1.1.45
   dUMP + 5,10-Methylenetetrahydrofolate => 7,8-Dihydrofolate + dTMP  (cytosol)
   Genes: 1178528.3.1562_20.peg
   KEGG R02101; MetaNetX MNXR104889

25. DTMP Kinase (DTMPK), EC 2.7.4.12, 2.7.4.13, 2.7.4.9
   ATP + dTMP => ADP + dTDP  (cytosol)
   Genes: Y7G_RS0109485 or tmk [WP_002294039.1]
   Rhea 13520; KEGG R02094; MetaNetX MNXR97804

26. adenylate kinase (dTTP) (ADK10)
   AMP + dTTP <=> ADP + dTDP  (cytosol)
   Genes: 1178528.3.95_17.peg

27. Nucleoside-Diphosphate Kinase (ATP:dTDP) (NDPK4), EC 2.7.4.6
   ATP + dTDP <=> ADP + dTTP  (cytosol)
   Genes: Y7G_RS0102990 or WP_002293327.1
   Rhea 27685; KEGG R02093; MetaNetX MNXR101937

28. ATP:dUMP Phosphotransferase (URIDK3), EC 3.2.1.18
   ATP + dUMP <=> ADP + dUDP  (cytosol)
   Genes: (Y7G_RS0106480 or E6A31_RS06675 [WP_002295911.1] or gmk [WP_002303641.1] or Y7G_RS0111655) or tmk [WP_002294039.1]
   MetaNetX MNXR70065

29. adenylate kinase (dUTP) (ADK11)
   AMP + dUTP <=> ADP + dUDP  (cytosol)
   Genes: 1178528.3.95_17.peg

30. Nucleoside-Diphosphate Kinase (ATP:dUDP) (NDPK6), EC 2.7.4.6
   ATP + dUDP <=> ADP + dUTP  (cytosol)
   Genes: Y7G_RS0102990 or WP_002293327.1
   Rhea 28585; KEGG R02331; MetaNetX MNXR101938

31. Deoxyuridine Phosphorylase (DURIPP), EC 2.4.2.1, 2.4.2.2, 2.4.2.3, 2.4.2.4
   Deoxyuridine + phosphate <=> 2-Deoxy-D-ribose 1-phosphate + uracil  (cytosol)
   Genes: (Y7G_RS0100440 or Y7G_RS0100435) or (E6A31_RS00245 [WP_002289207.1] or Y7G_RS0100395) or (deoD [WP_002289197.1] or E6A31_RS00285 [WP_002289198.1])
   Rhea 22827; KEGG R02484; MetaNetX MNXR97818

32. Guanosine ribohydrolase (GNNUC), EC 3.2.2.1
   Guanosine + H2O => Guanine + D-ribose  (cytosol)
   Genes: WP_002300464.1
   MetaNetX MNXR69180

33. Inosine hydrolase (INSH), EC 3.2.2.8
   H2O + Inosine => Hypoxanthine + D-ribose  (cytosol)
   Genes: WP_002300464.1 or WP_002300666.1
   MetaNetX MNXR69281

34. Nucleoside-Diphosphate Kinase (ATP:GDP) (NDPK1), EC 2.7.4.6
   ATP + GDP <=> ADP + GTP  (cytosol)
   Genes: Y7G_RS0102990 or WP_002293327.1
   Rhea 27689; KEGG R00330; MetaNetX MNXR96119

35. Nucleoside-Diphosphate Kinase (ATP:DIDP) (NDPK10), EC 2.7.4.6
   ATP + dIDP <=> ADP + dITP(4-)  (cytosol)
   Genes: WP_002293327.1
   Rhea 30942; KEGG R03530; MetaNetX MNXR101934

36. Nucleoside-Diphosphate Kinase (ATP:UDP) (NDPK2), EC 2.7.4.6
   ATP + UDP <=> ADP + UTP  (cytosol)
   Genes: 1178528.3.571_16.peg
   Rhea 25101; KEGG R00156; MetaNetX MNXR101935

37. CTP Synthase (NH3) (CTPS1), EC 6.3.4.2
   ATP + Ammonium + UTP => ADP + CTP + 2 H+ + phosphate  (cytosol)
   Genes: Y7G_RS0109585
   Rhea 16600; KEGG R00571; MetaNetX MNXR96944

38. UTPcytidine 5-phosphotransferase (CYTDK4), EC 2.7.1.48
   Cytidine + UTP => CMP + H+ + UDP  (cytosol)
   Genes: Y7G_RS0101060 or udk [WP_002289751.1]
   MetaNetX MNXR73672

39. ribonucleoside-triphosphate reductase (UTP) (RNTR4), EC 1.17.4.2
   Reduced thioredoxin + UTP => dUTP + H2O + Oxidized thioredoxin  (cytosol)
   Genes: Y7G_RS0109445
   KEGG R02023; MetaNetX MNXR104079

40. Uridine triphosphate:AMP phosphotransferase (UTPATPT), EC 2.7.4.10
   AMP + UTP <=> ADP + UDP  (cytosol)
   Genes: 1178528.3.95_17.peg
   MetaNetX MNXR73615

41. ATP:nucleoside-phosphate phosphotransferase (NPPH)
   ATP + Nucleoside phosphate <=> ADP + Nucleoside diphosphate  (cytosol)
   Genes: Y7G_RS0111655 or gmk [WP_002303641.1] or Y7G_RS0106480 or E6A31_RS06675 [WP_002295911.1]

42. Purine-Nucleoside Phosphorylase (Adenosine) (PUNP1), EC 2.4.2.1
   Adenosine + phosphate <=> Adenine + alpha-D-Ribose 1-phosphate  (cytosol)
   Genes: (Y7G_RS0100435 or Y7G_RS0100440) or (deoD [WP_002289197.1] or E6A31_RS00285 [WP_002289198.1])
   Rhea 27645; KEGG R01561; MetaNetX MNXR103343

43. adenine deaminase (ADD), EC 3.5.4.2
   Adenine + H2O + H+ => Hypoxanthine + Ammonium  (cytosol)
   Genes: ade [WP_002286185.1] or Y7G_RS0111120
   Rhea 23691; KEGG R01244; MetaNetX MNXR95443

44. Purine-Nucleoside Phosphorylase (Xanthosine) (PUNP7), EC 2.4.2.-, 2.4.2.1
   phosphate + xanthosine <=> alpha-D-Ribose 1-phosphate + Xanthine  (cytosol)
   Genes: (Y7G_RS0100435 or Y7G_RS0100440) or (E6A31_RS00285 [WP_002289198.1] or deoD [WP_002289197.1])
   Rhea 27641; KEGG R02297; MetaNetX MNXR103349

45. Ribonucleoside-Diphosphate Reductase (ADP) (RNDR1), EC 1.17.4.1
   ADP + Reduced thioredoxin => dADP + H2O + Oxidized thioredoxin  (cytosol)
   Genes: Y7G_RS0110740 and Y7G_RS0110745 and Y7G_RS0103085
   KEGG R02017; MetaNetX MNXR104060

46. Ribonucleoside-Diphosphate Reductase (GDP) (RNDR2), EC 1.17.4.1
   GDP + Reduced thioredoxin => dGDP + H2O + Oxidized thioredoxin  (cytosol)
   Genes: Y7G_RS0110745 and Y7G_RS0103085 and Y7G_RS0110740
   KEGG R02019; MetaNetX MNXR104062

47. adenylate kinase (dGTP) (ADK9)
   AMP + dGTP <=> ADP + dGDP  (cytosol)
   Genes: 1178528.3.95_17.peg

48. Deoxyguanylate Kinase (dGMP:ATP) (DGK1), EC 2.7.4.12, 2.7.4.13, 2.7.4.8
   ATP + dGMP <=> ADP + dGDP  (cytosol)
   Genes: (E6A31_RS06675 [WP_002295911.1] or Y7G_RS0106480 or gmk [WP_002303641.1] or Y7G_RS0111655) or (Y7G_RS0106480 or E6A31_RS06675 [WP_002295911.1] or Y7G_RS0111655 or gmk [WP_002303641.1])
   Rhea 12700; KEGG R02090; MetaNetX MNXR97320

49. Nucleoside-Diphosphate Kinase (ATP:dGDP) (NDPK5), EC 2.7.4.6
   ATP + dGDP <=> ADP + dGTP  (cytosol)
   Genes: Y7G_RS0102990 or WP_002293327.1
   Rhea 27693; KEGG R01857; MetaNetX MNXR96118

50. Nucleoside triphosphate tripolyhydrolase (NTPTP1), EC 3.1.5.1
   dGTP + H2O => Deoxyguanosine + triphosphate(5-)  (cytosol)
   Genes: Y7G_RS0103595
   MetaNetX MNXR69563

51. ATP:Deoxyguanosine 5-Phosphotransferase (r0456), EC 2.7.1.113
   ATP + Deoxyguanosine => ADP + dGMP + H+  (cytosol)
   Genes: ((Y7G_RS0102220 or WP_002322895.1 or Y7G_RS0102950 or E6A31_RS01965 [WP_002321450.1] or Y7G_RS0101320) and (Y7G_RS0101320 or E6A31_RS02690 [WP_002293834.1] or Y7G_RS0102220 or Y7G_RS0102950)) or (Y7G_RS0101320 or Y7G_RS0102950 or Y7G_RS0102220 or E6A31_RS02690 [WP_002293834.1])
   MetaNetX MNXR1527

52. adenylate kinase (Inorganic triphosphate) (ADK2), EC 2.7.4.3
   AMP + triphosphate(5-) <=> ADP + Diphosphate  (cytosol)
   Genes: E6A31_RS00440 [WP_002288690.1] or Y7G_RS0100590
   MetaNetX MNXR480

53. Ribonucleoside-Diphosphate Reductase (UDP) (RNDR4), EC 1.17.4.1
   Reduced thioredoxin + UDP => dUDP + H2O + Oxidized thioredoxin  (cytosol)
   Genes: Y7G_RS0110740 and Y7G_RS0103085 and Y7G_RS0110745
   KEGG R02018; MetaNetX MNXR104066

54. ribonucleoside-triphosphate reductase (ATP) (RNTR1), EC 1.17.4.2
   ATP + Reduced thioredoxin => dATP + H2O + Oxidized thioredoxin  (cytosol)
   Genes: Y7G_RS0109445
   KEGG R02014; MetaNetX MNXR104070

55. ribonucleoside-triphosphate reductase (GTP) (RNTR2), EC 1.17.4.2
   GTP + Reduced thioredoxin => dGTP + H2O + Oxidized thioredoxin  (cytosol)
   Genes: Y7G_RS0109445
   KEGG R02020; MetaNetX MNXR104073

56. Thymidine Kinase (ATP:Thymidine) (TMDK1), EC 2.7.1.145, 2.7.1.21
   ATP + Thymidine => ADP + dTMP + H+  (cytosol)
   Genes: Y7G_RS0110300 or E6A31_RS10500 [WP_002289675.1]
   KEGG R01567; MetaNetX MNXR104885

57. UMP Kinase (UMPK), EC 2.7.4.14, 2.7.4.22, 2.7.4.4
   ATP + UMP <=> ADP + UDP  (cytosol)
   Genes: (E6A31_RS00440 [WP_002288690.1] or Y7G_RS0100590) or (Y7G_RS0111655 or gmk [WP_002303641.1] or Y7G_RS0106480 or E6A31_RS06675 [WP_002295911.1])
   KEGG R00158; MetaNetX MNXR105118

58. Xanthosine hydrolase (XTSNH), EC 3.2.2.8
   H2O + xanthosine => D-ribose + Xanthine  (cytosol)
   Genes: WP_002300464.1
   MetaNetX MNXR70077

59. Adenylosuccinate Synthase (ADSS), EC 6.3.4.4
   L-aspartate + GTP + IMP => N6-(1,2-Dicarboxyethyl)-AMP + GDP + 2 H+ + phosphate  (cytosol)
   Genes: 1178528.3.30.peg
   Rhea 15756; KEGG R01135; MetaNetX MNXR95495

60. ITPcytidine 5-phosphotransferase (CYTDK3), EC 2.7.4.14
   Cytidine + ITP(3-) => CMP + H+ + IDP(3-)  (cytosol)
   Genes: Y7G_RS0108060 or cmk [WP_002294405.1]
   MetaNetX MNXR73711

61. Nucleoside-Diphosphate Kinase (ATP:IDP) (NDPK9), EC 2.7.4.6
   ATP + IDP(3-) <=> ADP + ITP(3-)  (cytosol)
   Genes: Y7G_RS0102990 or WP_002293327.1
   Rhea 30350; KEGG R00722; MetaNetX MNXR101941

62. Guanylate Kinase (GMP:ATP) (GK1), EC 2.7.4.8
   ATP + GMP <=> ADP + GDP  (cytosol)
   Genes: (gmk [WP_002303641.1] or Y7G_RS0111655 or Y7G_RS0106480 or E6A31_RS06675 [WP_002295911.1]) or (Y7G_RS0111655 or gmk [WP_002303641.1] or Y7G_RS0106480 or E6A31_RS06675 [WP_002295911.1])
   Rhea 20783; KEGG R00332; MetaNetX MNXR100144

63. GMP Reductase (GMPR), EC 1.7.1.7
   GMP + 2 H+ + NADPH => IMP + NADP+ + Ammonium  (cytosol)
   Genes: 1178528.3.1467.peg
   Rhea 17188; KEGG R01134; MetaNetX MNXR100382

64. IMP Dehydrogenase (IMPD), EC 1.1.1.205
   H2O + IMP + NAD+ => H+ + NADH + Xanthosine 5-phosphate  (cytosol)
   Genes: 1178528.3.51_19.peg
   Rhea 11711; KEGG R01130; MetaNetX MNXR100830

65. GMP Synthase (GMPS2), EC 6.3.5.2
   ATP + L-glutamine + H2O + Xanthosine 5-phosphate => AMP + L-glutamate + GMP + 2 H+ + Diphosphate  (cytosol)
   Genes: 1178528.3.4_17.peg
   Rhea 11683; KEGG R01231; MetaNetX MNXR100384

Genes: ade, Y7G_RS0111120, 1178528.3.95_17.peg, E6A31_RS00440, Y7G_RS0100590, Y7G_RS0110925, E6A31_RS11670, coaE, Y7G_RS0105530, E6A31_RS02315, Y7G_RS0102590, 1178528.3.30.peg, Y7G_RS0109585, Y7G_RS0101060, udk, Y7G_RS0108060, cmk, E6A31_RS07725, Y7G_RS0102220, E6A31_RS02690, Y7G_RS0102950, Y7G_RS0101320, WP_002322895.1, E6A31_RS01965, E6A31_RS06675, Y7G_RS0106480, gmk, Y7G_RS0111655, Y7G_RS0109485, tmk, E6A31_RS10500, Y7G_RS0110300, Y7G_RS0100440, Y7G_RS0100435, E6A31_RS00245, Y7G_RS0100395, deoD, E6A31_RS00285, 1178528.3.1467.peg, 1178528.3.4_17.peg, WP_002300464.1, 1178528.3.51_19.peg, WP_002300666.1, Y7G_RS0102990, WP_002293327.1, 1178528.3.571_16.peg, Y7G_RS0103595, Y7G_RS0110740, Y7G_RS0110745, Y7G_RS0103085, Y7G_RS0109445, 1178528.3.1562_20.peg